NAD metabolism in Lachnospira nov ERR1022394
Subsystem of AGORA2 Lachnospira nov ERR1022394, a genome-scale metabolic model of Lachnospira nov ERR1022394, version 2.01. It holds 14 reactions and 8 genes.
Reactions are grouped by the subsystem they have in other AGORA2 strains.

1. L-aspartate oxidase (ASPO1), EC 1.4.3.16
   L-aspartate + H2O + O2 -> Hydrogen peroxide + Ammonium + Oxaloacetate  (cytoplasm)
   Genes: ERR1022394.contigs.RAST.CDS.2529

2. L-aspartate oxidase (ASPO5), EC 1.4.3.16
   L-aspartate + Fumarate -> H+ + Iminoaspartate + Succinate  (cytoplasm)

3. quinolinate synthase (QULNS), EC 4.1.99.-
   Dihydroxyacetone phosphate + Iminoaspartate -> 2 H2O + phosphate + quinolinate(2-)  (cytoplasm)
   Genes: ERR1022394.contigs.RAST.CDS.2530

4. Nicotinate-Nucleotide Diphosphorylase (Carboxylating) (NNDPR), EC 2.4.2.19
   2 H+ + 5-Phospho-alpha-D-ribose 1-diphosphate + quinolinate(2-) -> CO2 + Nicotinate D-ribonucleotide + Diphosphate  (cytoplasm)
   Genes: ERR1022394.contigs.RAST.CDS.2528

5. Nicotinate-Nucleotide Adenylyltransferase (NNATr), EC 2.7.7.1, 2.7.7.18
   ATP + H+ + Nicotinate D-ribonucleotide -> Deamino-NAD+ + Diphosphate  (cytoplasm)
   Genes: ERR1022394.contigs.RAST.CDS.2776

6. NAD synthase (nh3) (NADS1), EC 6.3.1.5, 6.3.5.1
   ATP + Deamino-NAD+ + Ammonium -> AMP + H+ + NAD+ + Diphosphate  (cytoplasm)
   Genes: ERR1022394.contigs.RAST.CDS.2383

7. NAD Synthase (Glutamine-Hydrolysing) (NADS2), EC 6.3.5.1
   ATP + Deamino-NAD+ + L-glutamine + H2O -> AMP + L-glutamate + H+ + NAD+ + Diphosphate  (cytoplasm)
   Genes: ERR1022394.contigs.RAST.CDS.2383

8. Nicotinate-nucleotide dimethylbenzimidazole phosphoribosyltransferase (NNDMBRT), EC 2.4.2.21
   5,6-Dimethylbenzimidazole + Nicotinate D-ribonucleotide -> N1-(5-Phospho-alpha-D-ribosyl)-5,6-dimethylbenzimidazole + H+ + Nicotinate  (cytoplasm)

9. NAPRTase (NAPRT), EC 2.4.2.11
   H+ + Nicotinate + 5-Phospho-alpha-D-ribose 1-diphosphate -> Nicotinate D-ribonucleotide + Diphosphate  (cytoplasm)
   Genes: ERR1022394.contigs.RAST.CDS.1538

10. nucleotide phosphatase (NP1_r), EC 2.4.2.1
   H+ + Nicotinate + alpha-D-Ribose 1-phosphate <-> Nicotinate D-ribonucleoside + phosphate  (cytoplasm)
   Genes: ERR1022394.contigs.RAST.CDS.2727

11. L-aspartate oxidase (ASPO6), EC 1.4.3.16
   L-aspartate + O2 -> Hydrogen peroxide + H+ + Iminoaspartate  (cytoplasm)
   Genes: ERR1022394.contigs.RAST.CDS.2529

12. NAD Kinase (NADK), EC 2.7.1.23
   ATP + NAD+ -> ADP + H+ + NADP+  (cytoplasm)
   Genes: ERR1022394.contigs.RAST.CDS.2847

13. NAD kinase (dTTP) (NADK2), EC 2.7.1.23
   dTTP + NAD+ -> dTDP + H+ + NADP+  (cytoplasm)
   Genes: ERR1022394.contigs.RAST.CDS.2847

14. Purine-Nucleoside Phosphorylase (PNP), EC 2.4.2.-, 2.4.2.1
   phosphate + N-Ribosylnicotinamide <-> H+ + Nicotinamide + alpha-D-Ribose 1-phosphate  (cytoplasm)
   Genes: ERR1022394.contigs.RAST.CDS.2727